One subsystem of Metabolic_model_2008_MOPS_glycerol_lb1000_GPR (medeirosfilho1/Integration-paeruginosa), a genome-scale metabolic model of Pseudomonas aeruginosa PAO1: 1 reaction.
The model file names no subsystems; reactions are grouped by the subsystem or pathway that their identifiers have in BiGG, VMH, KEGG or MetaCyc, so a group may be only a fragment of its pathway.

Boundary reactions, cytosol, closed by default: Biotin.

Subsystem: Exchange/demand reaction